One subsystem of SRR9220644.asm1 (Gibbons-Lab/2021_microbiome_course_data), a genome-scale metabolic model of an organism or community that the file does not name: 4 reactions and 2 genes.
The model file names no subsystems; reactions are grouped by the subsystem or pathway that their identifiers have in BiGG, VMH, KEGG or MetaCyc, so a group may be only a fragment of its pathway.

1. APAT_1
   ATP + Propionate (n-C3:0) ⇌ Propionyladenylate + Diphosphate  (cytosol)
   Genes: k141_142_5

2. PACPT_1
   Coenzyme A + Propionyladenylate ⇌ AMP + Propanoyl-CoA  (cytosol)
   Genes: k141_142_5

3. Propionyl-CoA carboxylase, EC 6.4.1.3
   ATP + Bicarbonate + Propanoyl-CoA → ADP + H+ + (S)-Methylmalonyl-CoA + Phosphate  (cytosol)
   Genes: k141_45_34

4. (S)-Methylmalonate semialdehyde:NAD+ oxidoreductase (CoA-propanoylating), EC 1.2.1.27
   Coenzyme A + (S)-Methylmalonate semialdehyde + Nicotinamide adenine dinucleotide → CO2 + Nicotinamide adenine dinucleotide - reduced + Propanoyl-CoA  (cytosol)

Subsystem: Propanoate metabolism